One subsystem of Model Exported from COBRA Toolbox (emilpaulitz/PCM), a genome-scale metabolic model of an organism or community that the file does not name: 8 reactions and 19 genes.

1. 2-phospho-D-glycerate hydro-lyase (phosphoenolpyruvate-forming), EC 4.2.1.11
   2-Phosphoglycerate <=> H2O, water + Phosphoenolpyruvate  (chloroplast)
   Genes: ATTaz_0_1G65350
   Rhea 10164, 10165; KEGG R00658; MetaNetX MNXR97932

2. RuBisCO, EC 4.1.1.39
   H2O, water + CO2, carbon dioxide + Ribulose 1,5-bisphosphate => 2 H+, proton + 2 3-Phosphoglycerate + rubisco carboxylation/oxygenation constraint  (chloroplast)
   Genes: (ATTaz_0_CG10450 and ATTaz_0_1G58910) or (ATTaz_0_CG10660 and ATTaz_0_1G58910) or (ATTaz_0_CG10760 and ATTaz_0_1G58910) or (ATTaz_0_CG10810 and ATTaz_0_1G58910) or (ATTaz_0_CG10450 and ATTaz_0_5G37880) or (ATTaz_0_CG10450 and ATTaz_0_5G37890) or (ATTaz_0_CG10450 and ATTaz_0_5G37900) or (ATTaz_0_CG10660 and ATTaz_0_5G37880) or (ATTaz_0_CG10660 and ATTaz_0_5G37890) or (ATTaz_0_CG10660 and ATTaz_0_5G37900) or (ATTaz_0_CG10760 and ATTaz_0_5G37880) or (ATTaz_0_CG10760 and ATTaz_0_5G37890) or (ATTaz_0_CG10760 and ATTaz_0_5G37900) or (ATTaz_0_CG10810 and ATTaz_0_5G37880) or (ATTaz_0_CG10810 and ATTaz_0_5G37890) or (ATTaz_0_CG10810 and ATTaz_0_5G37900)
   Rhea 23124, 23125; KEGG R00024; MetaNetX MNXR191185

3. D-Fructose 6-phosphate:D-glyceraldehyde-3-phosphate glycolaldehyde transferase, EC 2.2.1.1
   D-Fructose 6-phosphate + Glyceraldehyde 3-phosphate <=> 2 H+, proton + Xylulose 5-phosphate + Erythrose 4-phosphate  (chloroplast)
   Genes: ATTaz_0_2G44220 or ATTaz_0_3G55900
   Rhea 27626, 27627; KEGG R01067; MetaNetX MNXR106812

4. sedoheptulose-7-phosphate:D-glyceraldehyde-3-phosphate glyceronetransferase, EC 2.2.1.2
   2 H+, proton + Glyceraldehyde 3-phosphate + Sedoheptulose 7-phosphate <=> D-Fructose 6-phosphate + Erythrose 4-phosphate  (chloroplast)
   Genes: ATTaz_0_5G21290
   Rhea 17053, 17054; KEGG R08575; MetaNetX MNXR112107

5. Pyr kinase, EC 2.7.1.40
   Adenosine 5-diphosphate + Phosphoenolpyruvate + H+, proton => Adenosine 5-triphosphate + Pyruvate  (chloroplast)
   Genes: (ATTaz_0_1G38560 and ATTaz_0_3G32170) or (ATTaz_0_3G32170 and ATTaz_0_5G51610)
   Rhea 18157, 18158; KEGG R00200; MetaNetX MNXR103371

6. Ru5P kinase, EC 2.7.1.19
   Adenosine 5-triphosphate + Ribulose 5-phosphate => Adenosine 5-diphosphate + H+, proton + Ribulose 1,5-bisphosphate  (chloroplast)
   Genes: ATTaz_0_1G38170
   Rhea 19365, 19366; KEGG R01523; MetaNetX MNXR191166

7. D-Ribulose-5-phosphate 3-epimerase, EC 5.1.3.1
   Ribulose 5-phosphate <=> Xylulose 5-phosphate  (chloroplast)
   Genes: ATTaz_0_5G59840
   Rhea 13677, 13678; KEGG R01529; MetaNetX MNXR104083

8. D-phosphoglycerate 2,3-phosphomutase, EC 5.4.2.11, 5.4.2.12
   2-Phosphoglycerate <=> 3-Phosphoglycerate  (chloroplast)
   Genes: ATTaz_0_1G30250 or ATTaz_0_1G69180
   Rhea 15901, 15902; KEGG R01518; MetaNetX MNXR102547

Subsystem: MetaCyc:Rubisco shunt